One subsystem of Path2Models BMID000000141118, a genome-scale metabolic model of Rhodoferax ferrireducens (strain DSM 15236 / ATCC BAA-621 / T118): 34 reactions and 93 genes.
The model assigns no subsystems; reactions are grouped by the KEGG pathway of their KEGG reaction, so a group may be only a fragment of its pathway. Arrows are two-way because the pipeline did not curate directions.

1. Butanoyl-CoA:oxygen 2-oxidoreductase, EC 1.3.3.6, 1.3.8.1, 1.3.8.7, 1.3.99.-, 1.3.99.2, 1.3.99.3
   H(+) + crotonoyl-CoA(4-) + FADH2 <=> H(+) + butanoyl-CoA + FAD  (intracellular)
   Genes: Rfer_2384 or Rfer_4169 or Rfer_4181 or Rfer_0062 or Rfer_0994 or Rfer_1019 or Rfer_2752 or Rfer_3328 or Rfer_3506 or Rfer_3689

2. Butanoyl-CoA:(acceptor) 2,3-oxidoreductase, EC 1.3.1.44, 1.3.8.1, 1.3.99.2
   H(+) + NADH(2-) + crotonoyl-CoA(4-) <=> butanoyl-CoA + NAD(+)  (intracellular)
   Genes: Rfer_2384 or Rfer_4169 or Rfer_4181 or Rfer_0062 or Rfer_0994 or Rfer_1019 or Rfer_2752 or Rfer_3328 or Rfer_3506 or Rfer_3689

3. butanal:NAD+ oxidoreductase (CoA-acylating), EC 1.2.1.10, 1.2.1.57
   H(+) + NADH(2-) + butanoyl-CoA <=> butanal + CoA + NAD(+)  (intracellular)
   Genes: Rfer_0455

4. R03545, EC 1.1.1.-
   H(+) + butanal + NADPH <=> butan-1-ol + NADP(+)  (intracellular)

5. R03544, EC 1.1.1.-
   H(+) + NADH(2-) + butanal <=> butan-1-ol + NAD(+)  (intracellular)

6. (S)-3-Hydroxybutanoyl-CoA:NAD+ oxidoreductase, EC 1.1.1.157, 1.1.1.211, 1.1.1.35
   H(+) + NADH(2-) + acetoacetyl-CoA(4-) <=> (S)-3-hydroxybutanoyl-CoA(4-) + NAD(+)  (intracellular)
   Genes: Rfer_2386 or Rfer_2595 or Rfer_2754 or Rfer_3517 or Rfer_0224 or Rfer_2272

7. (S)-3-Hydroxybutanoyl-CoA hydro-lyase, EC 4.2.1.-, 4.2.1.116, 4.2.1.17, 4.2.1.55
   H2O + crotonoyl-CoA(4-) <=> (S)-3-hydroxybutanoyl-CoA(4-)  (intracellular)
   Genes: Rfer_1573 or Rfer_1890 or Rfer_2282 or Rfer_2754 or Rfer_3498 or MetaCyc_GHU9_224_MONOMER or MetaCyc_GHU9_325_MONOMER or MetaCyc_GHU9_610_MONOMER or MetaCyc_GHU9_998_MONOMER or MetaCyc_GHU9_1010_MONOMER or MetaCyc_GHU9_1012_MONOMER or MetaCyc_GHU9_1589_MONOMER or MetaCyc_GHU9_1943_MONOMER or MetaCyc_GHU9_2850_MONOMER or MetaCyc_GHU9_4125_MONOMER

8. (S)-3-Hydroxybutanoyl-CoA 3-epimerase, EC 5.1.2.3
   (R)-3-hydroxybutanoyl-CoA(4-) <=> (S)-3-hydroxybutanoyl-CoA(4-)  (intracellular)
   Genes: Rfer_2754

9. (S)-3-Hydroxybutanoyl-CoA:NADP+ oxidoreductase, EC 1.1.1.157, 1.1.1.35
   H(+) + acetoacetyl-CoA(4-) + NADPH <=> (S)-3-hydroxybutanoyl-CoA(4-) + NADP(+)  (intracellular)
   Genes: Rfer_0224 or Rfer_2272 or Rfer_2386 or Rfer_2595 or Rfer_2754 or Rfer_3517

10. Succinate-semialdehyde:NADP+ oxidoreductase, EC 1.2.1.16, 1.2.1.79
   2 H(+) + succinate(2-) + NADPH <=> 4-oxobutanoate + H2O + NADP(+)  (intracellular)
   Genes: Rfer_0598 or MetaCyc_GHU9_600_MONOMER

11. (R)-3-Hydroxybutanoyl-CoA:NADP+ oxidoreductase, EC 1.1.1.36
   H(+) + acetoacetyl-CoA(4-) + NADPH <=> (R)-3-hydroxybutanoyl-CoA(4-) + NADP(+)  (intracellular)
   Genes: Rfer_2560

12. R04254, EC 2.3.1.-
   CoA + poly(3-hydroxybutyrate) <=> (R)-3-hydroxybutanoyl-CoA(4-)  (intracellular)
   Genes: Rfer_2562 or Rfer_2972

13. (3R)-3-Hydroxybutanoyl-CoA hydro-lyase, EC 1.1.1.36, 4.2.1.55
   H2O + crotonoyl-CoA(4-) <=> (R)-3-hydroxybutanoyl-CoA(4-)  (intracellular)

14. butanal:NADP+ oxidoreductase (CoA-acylating), EC 1.2.1.10, 1.2.1.57
   H(+) + butanoyl-CoA + NADPH <=> butanal + CoA + NADP(+)  (intracellular)

15. Succinate-semialdehyde:NAD+ oxidoreductase, EC 1.2.1.16, 1.2.1.24
   2 H(+) + NADH(2-) + succinate(2-) <=> 4-oxobutanoate + H2O + NAD(+)  (intracellular)
   Genes: Rfer_0598

16. (R)-3-Hydroxybutanoate:NAD+ oxidoreductase, EC 1.1.1.30
   (R)-3-hydroxybutanoate + NAD(+) <=> H(+) + NADH(2-) + acetoacetate  (intracellular)
   Genes: Rfer_2069 or Rfer_3285 or MetaCyc_GHU9_2089_MONOMER

17. (S)-3-hydroxy-3-methylglutaryl-CoA acetoacetate-lyase (acetyl-CoA-forming), EC 4.1.3.4
   acetoacetate + acetyl-CoA(4-) <=> (3S)-3-hydroxy-3-methylglutaryl-CoA(5-)  (intracellular)
   Genes: Rfer_3824 or Rfer_4199

18. succinyl-CoA:acetoacetate CoA-transferase, EC 2.8.3.5
   acetoacetate + succinyl-CoA(5-) <=> acetoacetyl-CoA(4-) + succinate(2-)  (intracellular)
   Genes: Rfer_2634 or Rfer_2635

19. Acetyl-CoA:acetyl-CoA C-acetyltransferase, EC 2.3.1.16, 2.3.1.9
   CoA + acetoacetyl-CoA(4-) <=> 2 acetyl-CoA(4-)  (intracellular)
   Genes: Rfer_0226 or Rfer_0272 or Rfer_1000 or Rfer_1871 or Rfer_2273 or Rfer_2385 or Rfer_2561 or Rfer_2753 or Rfer_3283 or Rfer_3839

20. pyruvate:ferredoxin 2-oxidoreductase (CoA-acetylating), EC 1.2.7.-, 1.2.7.1
   H(+) + CO(2) + reduced ferredoxin + acetyl-CoA(4-) <=> CoA + oxidized ferredoxin + pyruvate  (intracellular)
   Genes: Rfer_2185 or Rfer_2186 or Rfer_2187 or Rfer_0181 or Rfer_0385 or Rfer_0386 or Rfer_0387 or Rfer_2212 or Rfer_2213 or Rfer_2214 or Rfer_2319 or Rfer_3650 or Rfer_3965 or Rfer_3966 or Rfer_3209 or MetaCyc_GHU9_2209_MONOMER

21. pyruvate:pyruvate acetaldehydetransferase (decarboxylating), EC 2.2.1.6, 4.1.3.18
   H(+) + 2 pyruvate <=> CO(2) + 2-acetyllactate  (intracellular)
   Genes: Rfer_0882 or Rfer_2478 or Rfer_3322 or Rfer_3323 or Rfer_3509 or MetaCyc_GHU9_885_MONOMER or MetaCyc_GHU9_3364_MONOMER or MetaCyc_GHU9_3365_MONOMER

22. (R)-Malate:NAD+ oxidoreductase (decarboxylating), EC 1.1.1.83
   (R)-malate(2-) + NAD(+) <=> NADH(2-) + CO(2) + pyruvate  (intracellular)
   Genes: Rfer_0440 or Rfer_0845 or Rfer_2247

23. L-glutamate 1-carboxy-lyase (4-aminobutanoate-forming), EC 4.1.1.15, 4.1.1.19
   H(+) + L-glutamate <=> CO(2) + 4-aminobutanoate  (intracellular)
   Genes: MetaCyc_GHU9_4221_MONOMER

24. 4-aminobutanoate:2-oxoglutarate aminotransferase, EC 2.6.1.19
   4-oxobutanoate + L-glutamate <=> 4-aminobutanoate + 2-oxoglutarate  (intracellular)
   Genes: Rfer_0592 or MetaCyc_GHU9_594_MONOMER

25. 4-aminobutyrate transaminase (pyruvate dependent), EC 2.6.1.-, 2.6.1.96
   4-oxobutanoate + L-alanine zwitterion <=> 4-aminobutanoate + pyruvate  (intracellular)
   Genes: Rfer_0592

26. Acetyl-CoA:formate C-acetyltransferase, EC 1.97.1.4, 2.3.1.54
   CoA + pyruvate <=> acetyl-CoA(4-) + formate  (intracellular)
   Genes: Rfer_0181 or Rfer_0385 or Rfer_0386 or Rfer_0387 or Rfer_2185 or Rfer_2186 or Rfer_2187 or Rfer_2212 or Rfer_2213 or Rfer_2214 or Rfer_2319 or Rfer_3650 or Rfer_3965 or Rfer_3966

27. Butanoyl-CoA:acetate CoA-transferase, EC 2.8.3.8
   acetyl-CoA(4-) + butyrate <=> butanoyl-CoA + acetate  (intracellular)
   Genes: MetaCyc_GHU9_719_MONOMER

28. acetyl-CoA: 4-hydroxybutanoate CoA transferase, EC 2.8.3.-
   acetyl-CoA(4-) + 4-hydroxybutyrate <=> 4-hydroxybutyryl-CoA(4-) + acetate  (intracellular)
   Genes: MetaCyc_GHU9_4235_MONOMER

29. butanoyl-CoA:phosphate butanoyltransferase, EC 2.3.1.19
   CoA + butanoyl phosphate(2-) <=> butanoyl-CoA + phosphate  (intracellular)
   Genes: MetaCyc_GHU9_3011_MONOMER

30. Acetoacetate:CoA ligase (AMP-forming), EC 6.2.1.16
   diphosphate(3-) + acetoacetyl-CoA(4-) + AMP <=> CoA + acetoacetate + ATP  (intracellular)
   Genes: Rfer_3963

31. Succinate:ubiquinone oxidoreductase, EC 1.3.5.1
   succinate(2-) + Ubiquinone <=> Ubiquinol + fumarate(2-)  (intracellular)
   Genes: Rfer_1798 or Rfer_1799 or Rfer_1800 or Rfer_1801

32. (R)-3-((R)-3-Hydroxybutanoyloxy)-butanoate hydroxybutanoylhydrolase, EC 3.1.1.22
   H2O + (R)-3-[(R)-3-hydroxybutanoyloxy]butanoate <=> H(+) + 2 (R)-3-hydroxybutanoate  (intracellular)
   Genes: Rfer_3022

33. R05118, EC 3.1.1.75
   (R)-3-[(R)-3-hydroxybutanoyloxy]butanoate + Poly[(R)-3-hydroxybutanoate]x <=> H2O + poly(3-hydroxybutyrate)  (intracellular)
   Genes: Rfer_2340

34. ATP:butanoate 1-phosphotransferase, EC 2.7.2.7
   ATP + butyrate <=> butanoyl phosphate(2-) + ADP  (intracellular)

Subsystem: Butanoate metabolism